Ribosome - Chlamydia trachomatis A/HAR-13
KEGG pathway cta03010
Organism: Chlamydia trachomatis A/HAR-13 (Prokaryotes > Bacteria > Chlamydiota > Chlamydia)
Derived from the reference map by orthology, which does not show that the pathway is active here.
Class: Genetic Information Processing > Translation

Genes:
  rpsA (CTA_0104): SSU ribosomal protein S1P [K02945]
  rpsB (CTA_0740): SSU ribosomal protein S2P [K02967]
  rpsC (CTA_0571): SSU ribosomal protein S3P [K02982]
  rpsD (CTA_0679): SSU ribosomal protein S4P [K02986]
  rpsE (CTA_0561): SSU ribosomal protein S5P [K02988]
  rpsF (CTA_0873): SSU ribosomal protein S6P [K02990]
  rpsG (CTA_0478): SSU ribosomal protein S7P [K02992]
  rpsH (CTA_0564): SSU ribosomal protein S8P [K02994]
  rpsI (CTA_0133): SSU ribosomal protein S9P [K02996]
  rpsJ (CTA_0476): SSU ribosomal protein S10P [K02946]
  rpsK (CTA_0557): SSU ribosomal protein S11P [K02948]
  rpsL (CTA_0479): SSU ribosomal protein S12P [K02950]
  rpsM (CTA_0558): SSU ribosomal protein S13P [K02952]
  rpsN (CTA_0857): SSU ribosomal protein S14P [K02954]
  rpsO (CTA_0919): SSU ribosomal protein S15P [K02956]
  rpsP (CTA_0028): SSU ribosomal protein S16P [K02959]
  rpsQ (CTA_0568): SSU ribosomal protein S17P [K02961]
  rpsR (CTA_0874): SSU ribosomal protein S18P [K02963]
  rpsS (CTA_0573): SSU ribosomal protein S19P [K02965]
  rpsT (CTA_0670): SSU ribosomal protein S20P [K02968]
  rpsU (CTA_0371): SSU ribosomal protein S21P [K02970]
  rplA (CTA_0340): LSU ribosomal protein L1P [K02863]
  rplB (CTA_0574): LSU ribosomal protein L2P [K02886]
  rplC (CTA_0577): LSU ribosomal protein L3P [K02906]
  rplD (CTA_0576): LSU ribosomal protein L1E [K02926]
  rplE (CTA_0565): LSU ribosomal protein L5P [K02931]
  rplF (CTA_0563): LSU ribosomal protein L6P [K02933]
  rplL (CTA_0338): LSU ribosomal protein L12P (L7/L12) [K02935]
  rplI (CTA_0875): LSU ribosomal protein L9P [K02939]
  rplJ (CTA_0339): LSU ribosomal protein L10P [K02864]
  rplK (CTA_0341): LSU ribosomal protein L11P [K02867]
  rplM (CTA_0132): LSU ribosomal protein L13P [K02871]
  rplN (CTA_0567): LSU ribosomal protein L14P [K02874]
  rplO (CTA_0560): LSU ribosomal protein L15P [K02876]
  rplP (CTA_0570): LSU ribosomal protein L16P [K02878]
  rplQ (CTA_0555): LSU ribosomal protein L17P [K02879]
  rplR (CTA_0562): LSU ribosomal protein L18P [K02881]
  rplS (CTA_0030): LSU ribosomal protein L19P [K02884]
  rplT (CTA_0910): LSU ribosomal protein L20P [K02887]
  rplU (CTA_0456): LSU ribosomal protein L21P [K02888]
  rplV (CTA_0572): LSU ribosomal protein L22P [K02890]
  rplW (CTA_0575): LSU ribosomal protein L23P [K02892]
  rplX (CTA_0566): LSU ribosomal protein L24P [K02895]
  rplY (CTA_0871): LSU ribosomal protein L25P [K02897]
  rpmA (CTA_0455): LSU ribosomal protein L27P [K02899]
  rpmB (CTA_0091): LSU ribosomal protein L28P [K02902]
  rpmC (CTA_0569): LSU ribosomal protein L29P [K02904]
  rpmE (CTA_0024): LSU ribosomal protein L31P [K02909]
  rpmF (CTA_0882): LSU ribosomal protein L32P [K02911]
  rpmG (CTA_0159): LSU ribosomal protein L33P [K02913]
  rpmH (CTA_0855): LSU ribosomal protein L34P [K02914]
  rpmI (CTA_0909): LSU ribosomal protein L35P [K02916]
  rpmJ (CTA_0856): LSU ribosomal protein L36P [K02919]
  CTA_0804: 16S small subunit ribosomal RNA [K01977]
  CTA_0817: 16S small subunit ribosomal RNA [K01977]
  CTA_0805: 23S large subunit ribosomal RNA [K01980]
  CTA_0818: 23S large subunit ribosomal RNA [K01980]
